Membrane Lipid Metabolism in an organism or community that the file does not name
Subsystem of NGO_557 (aimeepotter/Gc_GENRE_2022), a genome-scale metabolic model of an organism or community that the file does not name. It holds 6 reactions and 9 genes.
The model file names no subsystems; reactions are grouped by the subsystem or pathway that their identifiers have in BiGG, VMH, KEGG or MetaCyc, so a group may be only a fragment of its pathway.

1. Acetyl-CoA carboxylase (ACCOAC), EC 6.4.1.2
   Acetyl-CoA + ATP + Bicarbonate -> ADP + H + Malonyl-CoA + Phosphate  (cytosol)
   Genes: (NGO0821 or NGO0821) and NGO0044 and NGO0249 and NGO0045 and NGO2001

2. Malonyl-CoA-ACP transacylase (MCOATA), EC 2.3.1.-, 2.3.1.0, 2.3.1.39
   acyl-carrier-protein + Malonyl-CoA <-> Coenzyme-A + Malonyl-acyl-carrier-protein  (cytosol)
   Genes: NGO2166 and NGO1762

3. Acetyl-CoA ACP transacylase (ACOATA), EC 2.3.1.-, 2.3.1.179, 2.3.1.180
   acyl-carrier-protein + Acetyl-CoA <-> Acetyl-ACP + Coenzyme-A  (cytosol)
   Genes: NGO2168 and NGO1762

4. Beta-ketoacyl-ACP synthase (KAS14), EC 2.3.1.-, 2.3.1.179, 2.3.1.180
   Acetyl-ACP + H + Malonyl-acyl-carrier-protein -> acyl-carrier-protein + Acetoacetyl-ACP + CO2  (cytosol)
   Genes: NGO1763

5. Beta-ketoacyl-ACP synthase (2) (KAS15), EC 2.3.1.180
   Acetyl-CoA + H + Malonyl-acyl-carrier-protein -> Acetoacetyl-ACP + CO2 + Coenzyme-A  (cytosol)
   Genes: NGO2168

6. Malonyl-ACP decarboxylase (MACPD), EC 2.3.1, 4.1.1.87
   H + Malonyl-acyl-carrier-protein -> Acetyl-ACP + CO2  (cytosol)
   Genes: NGO1763

Genes: NGO0821, NGO0044, NGO0249, NGO0045, NGO2001, NGO2168, NGO1762, NGO1763, NGO2166